glucose degradation (oxidative) in an organism or community that the file does not name
Subsystem of 4_Group3_ENRICHMENT (AuReMe/MeneVal), a genome-scale metabolic model of an organism or community that the file does not name. It holds 3 reactions and 3 genes.
The model file names no subsystems; reactions are grouped by the subsystem or pathway that their identifiers have in BiGG, VMH, KEGG or MetaCyc, so a group may be only a fragment of its pathway.

- NAD(P)H + H+ + 2-dehydro-6-phospho-D-gluconate → NAD(P)+ + D-gluconate 6-phosphate in the cytosol. 6-Phospho-2-dehydro-D-gluconate:NAD+ 2-oxidoreductase, encoded by c2556.
- D-glucono-1,5-lactone + H2O → D-gluconate + H+ in the cytosol. D-Glucono-1,5-lactone lactonohydrolase, no gene assigned.
- a ubiquinone [cytosol] + D-glucopyranose [extracellular] → an ubiquinol [cytosol] + D-glucono-1,5-lactone [extracellular]. Glucose dehydrogenase, encoded by (c0922) or (c0153).